One subsystem of AGORA2 Streptococcus agalactiae FSL F2 343, a genome-scale metabolic model of Streptococcus agalactiae FSL F2 343, version 2.01: 6 reactions and 6 genes.

- 5-hydroxy-L-tryptophan + proton => Carbon dioxide + Serotonin in the cytosol. 5-Hydroxy-L-Tryptophan Decarboxy-Lyase (EC 4.1.1.28), encoded by SAG0042_RS111630 or WP_000019267.1.
- 5-hydroxykynurenine + proton => 5-Hydroxykynurenamine + Carbon dioxide in the cytosol. 5-Hydroxykynurenamine Decarboxy-Lyase (EC 4.1.1.28), encoded by SAG0042_RS111630 or WP_000019267.1.
- 2 Acetyl-CoA <=> Acetoacetyl-CoA + Coenzyme A in the cytosol. Acetyl Coenzyme A C-Acetyltransferase (EC 2.3.1.9), encoded by SAG0042_RS117485 or (WP_000796102.1 or SAG0042_RS117485).
- 5-(beta-Formylethyl)-4,6-dihydroxypicolinate + Water + Nicotinamide adenine dinucleotide phosphate <=> 5-(beta-Carboxyethyl)-4,6-dihydroxypicolinate + 2 proton + Nicotinamide adenine dinucleotide phosphate - reduced in the cytosol. 5-(2-Formylethyl)-4,6-dihydroxypicolinate: NADP+ Oxidoreductase, encoded by SAG0042_RS112875 or WP_000542446.1.
- 5-(beta-Formylethyl)-4,6-dihydroxypicolinate + Water + Nicotinamide adenine dinucleotide <=> 5-(beta-Carboxyethyl)-4,6-dihydroxypicolinate + 2 proton + Nicotinamide adenine dinucleotide - reduced in the cytosol. 5-(2-Formylethyl)-4,6-dihydroxypicolinate: NAD+ Oxidoreductase, encoded by WP_000542446.1 or SAG0042_RS112875.
- proton + L-tryptophan => Carbon dioxide + Tryptamine in the cytosol. L-Tryptophan Decarboxy-Lyase (EC 4.1.1.28), encoded by SAG0042_RS111630 or WP_000019267.1.

Genes: SAG0042_RS111630, WP_000019267.1, SAG0042_RS117485, WP_000796102.1, SAG0042_RS112875, WP_000542446.1

Subsystem: Tryptophan metabolism